AAA023J06Balanced (celawson87/reverseEcology): ABC transporter branched-chain amino acid (TC 3.A.1.4.1)
Organism: an organism or community that the file does not name
3 reactions and 3 genes.

1. L-Valine-ABC transport, EC 3.6.3.22
   H2O [cytoplasm] + ATP [cytoplasm] + L-Valine [extracellular] → H+ [cytoplasm] + Phosphate [cytoplasm] + ADP [cytoplasm] + L-Valine [cytoplasm]
   Genes: kb|g.236154.CDS.629 or kb|g.236154.CDS.628 or kb|g.236154.CDS.630

2. L-Isoleucine-ABC transport, EC 3.6.3.22
   H2O [cytoplasm] + ATP [cytoplasm] + L-Isoleucine [extracellular] → H+ [cytoplasm] + Phosphate [cytoplasm] + ADP [cytoplasm] + L-Isoleucine [cytoplasm]
   Genes: kb|g.236154.CDS.629 or kb|g.236154.CDS.630 or kb|g.236154.CDS.628

3. L-Leucine-ABC transport, EC 3.6.3.22
   H2O [cytoplasm] + ATP [cytoplasm] + L-Leucine [extracellular] → H+ [cytoplasm] + Phosphate [cytoplasm] + ADP [cytoplasm] + L-Leucine [cytoplasm]
   Genes: kb|g.236154.CDS.629 or kb|g.236154.CDS.630 or kb|g.236154.CDS.628